Cardiolipin Biosynthesis CL(12:0/i-14:0/i-17:0/i-19:0) (SMP0193818)

Organism: Homo sapiens
Category: Metabolite Pathway / Metabolic

Reactions among these elements:
1. Dihydroxyacetone phosphate + NADH => Glycerol 3-phosphate + NAD; enzyme: Glycerol-3-phosphate dehydrogenase [NAD(+)], cytoplasmic (GPD1)
2. Lauroyl-CoA + Glycerol 3-phosphate => Coenzyme A + LysoPA(12:0/0:0); enzyme: Glycerol-3-phosphate acyltransferase (GPAM), glycerol-3-phosphate acyltransferase

Proteins:
Glycerol-3-phosphate dehydrogenase [NAD(+)], cytoplasmic (GPD1, P21695); 1-Acyl-sn-glycerol-3-phosphate acyltransferase epsilon (AGPAT5, Q9NUQ2); Phosphatidate cytidylyltransferase 2 (CDS2, O95674); CDP-diacylglycerol--glycerol-3-phosphate 3-phosphatidyltransferase, mitochondrial (PGS1, Q32NB8); Phosphatidylglycerophosphatase and protein-tyrosine phosphatase 1 (PTPMT1, Q8WUK0); Cardiolipin synthase (CRLS1, Q9UJA2); Glycerol-3-phosphate acyltransferase

Genes in the diagram:
GPAM

Metabolites:
CDP-DG(i-17:0/i-19:0); Coenzyme A; Cytidine monophosphate; Cytidine triphosphate; Dihydroxyacetone phosphate; Glycerol 3-phosphate; Hydrogen Ion; Isotetradecanoyl-CoA; Lauroyl-CoA; LysoPA(12:0/0:0); NAD; NADH; PG(16:0/16:0); Phosphate; Pyrophosphate; Water

Description:
Cardiolipin (CL) is an important component of the inner mitochondrial membrane where it constitutes about 20% of the total lipid composition. It is essential for the optimal function of numerous enzymes that are involved in mitochondrial energy metabolism (Wikipedia). Cardiolipin biosynthesis occurs mainly in the mitochondria, but there also exists an alternative synthesis route for CDP-diacylglycerol that takes place in the endoplasmic reticulum. This second route may supplement this pathway. All membrane-localized enzymes are coloured dark green in the image. First, dihydroxyacetone phosphate (or glycerone phosphate) from glycolysis is used by the cytosolic enzyme glycerol-3-phosphate dehydrogenase [NAD(+)] to synthesize sn-glycerol 3-phosphate. Second, the mitochondrial outer membrane enzyme glycerol-3-phosphate acyltransferase esterifies an acyl-group to the sn-1 position of sn-glycerol 3-phosphate to form 1-acyl-sn-glycerol 3-phosphate (lysophosphatidic acid or LPA). Third, the enzyme 1-acyl-sn-glycerol-3-phosphate acyltransferase converts LPA into phosphatidic acid (PA or 1,2-diacyl-sn-glycerol 3-phosphate) by esterifying an acyl-group to the sn-2 position of the glycerol backbone. PA is then transferred to the inner mitochondrial membrane to continue cardiolipin synthesis. Fourth, magnesium-dependent phosphatidate cytidylyltransferase catalyzes the conversion of PA into CDP-diacylglycerol. Fifth, CDP-diacylglycerol--glycerol-3-phosphate 3-phosphatidyltransferase synthesizes phosphatidylglycerophosphate (PGP). Sixth, phosphatidylglycerophosphatase and protein-tyrosine phosphatase dephosphorylates PGP to form phosphatidylglycerol (PG). Last, cardiolipin synthase catalyzes the synthesis of cardiolipin by transferring a phosphatidyl group from a second CDP-diacylglycerol to PG. It requires a divalent metal cation cofactor.

References:
PMID 16678169, PMID 21173190, PMID 22409430, PMID 16460752, PMID 24549054, PMID 7772607, PMID 14702039, PMID 17974005